# Degradation of aromatic compounds - Coprinopsis cinerea (gray shag)
KEGG pathway cci01220
Organism: Coprinopsis cinerea (gray shag) (Eukaryotes > Fungi > Basidiomycetes > Agaricomycetes)
Genes are placed on KEGG's reference pathway by orthology. The organism may not use every step.
Class: Pathway map

## Reactions
  Benzoate => 4-Hydroxybenzoate. Benzoate + [Reduced NADPH---hemoprotein reductase] + Oxygen <=> 4-Hydroxybenzoate + [Oxidized NADPH---hemoprotein reductase] + H2O (R01295, EC 1.14.14.92). Catalysed by benzoate 4-monooxygenase: CC1G_11080.
  6-Hydroxyhexanoic acid => Adipate semialdehyde. 6-Hydroxyhexanoic acid + NADP+ <=> Adipate semialdehyde + NADPH + H+ (R05231, EC 1.1.1.2). Catalysed by alcohol dehydrogenase (NADP+): CC1G_02196.
  1-Hydroxymethylnaphthalene => 1-Naphthaldehyde. 1-Hydroxymethylnaphthalene + NAD+ <=> 1-Naphthaldehyde + NADH + H+ (R06917, EC 1.1.1.1). Catalysed by S-(hydroxymethyl)glutathione dehydrogenase / alcohol dehydrogenase: CC1G_00131; alcohol dehydrogenase, propanol-preferring: CC1G_07718.
  (2-Naphthyl)methanol => 2-Naphthaldehyde. (2-Naphthyl)methanol + NAD+ <=> 2-Naphthaldehyde + NADH + H+ (R06927, EC 1.1.1.1). Catalysed by S-(hydroxymethyl)glutathione dehydrogenase / alcohol dehydrogenase: CC1G_00131; alcohol dehydrogenase, propanol-preferring: CC1G_07718.
